Lachnospiraceae oral taxon 107 str F0167 (ModelSEED/AGORA2_models), a genome-scale metabolic model of an organism or community that the file does not name: subsystems with one or two reactions
The model file names no subsystems; reactions are grouped by the subsystem or pathway that their identifiers have in BiGG, VMH, KEGG or MetaCyc, so a group may be only a fragment of its pathway.

Lysine metabolism
- (3S)-3,6-Diaminohexanoate <-> (3S,5S)-3,5-Diaminocaproate in the cytoplasm. (3S)-3,6-Diaminohexanoate 5,6-aminomutase (EC 5.4.3.3), encoded by HMPREF0491_RS12360 or HMPREF0491_RS12355.
- L-2-Amino-6-oxopimelate -> H2O + H+ + 2,3,4,5-Tetrahydrodipicolinate in the cytoplasm. L-2-Amino-6-oxopimelate conversion to 2,3,4,5-Tetrahydrodipicolinate (spontaneous), no gene assigned.

Energy Production and Conversion
- H2O + Salicin 6-phosphate -> 2-(Hydroxymethyl)phenol + beta-D-glucose 6-phosphate in the cytoplasm. Salicin 6 phosphate glucohydrolase (EC 3.2.1.86), encoded by HMPREF0491_RS03290.
- H+ + Pyruvate + Thiamine diphosphate -> CO2 + Hydroxy ethyl Thiamin diphosphate in the cytoplasm. pyruvatethiamin diphosphate acetaldehydetransferase (EC 2.2.1.6), encoded by HMPREF0491_RS07125 and HMPREF0491_RS01420.

Propanoate metabolism
- Acetoacetate + ATP + CoA -> Acetoacetyl-CoA + AMP + Diphosphate in the cytoplasm. Acetoacetyl Coenzyme A:Acetate Coa-Transferase (EC 6.2.1.16), encoded by HMPREF0491_RS02860 and unknown gene.

beta-Alanine metabolism
- 4-Aminobutanal + H2O + NADP+ <-> 4-Aminobutanoate + 2 H+ + NADPH in the cytoplasm. 4-Aminobutyraldehyde:nad[c]+ oxidoreductase (EC 1.2.1.3), encoded by HMPREF0491_RS07600 or HMPREF0491_RS07645.
- beta-Aminopropion aldehyde + H2O + NAD+ -> beta-alanine + 2 H+ + NADH in the cytoplasm. Beta-Aminopropion Aldehyde:NAD+ Oxidoreductase, encoded by HMPREF0491_RS07645 or HMPREF0491_RS07600.

Lipids
- 2 2-methylbutanoyl-CoA(4-) + O2 -> 2 2-methylcrotonoyl-CoA(4-) + 2 H2O in the cytoplasm. (S)-2-methylbutanoyl-CoA:oxygen 2,3-oxidoreductase (EC 1.3.8.1), encoded by HMPREF0491_RS02855 or HMPREF0491_RS10755 or HMPREF0491_RS09610.

UREA CYCLE
- N(2)-acetyl-L-ornithine + H2O <-> Acetate + Ornithine in the cytoplasm. Acetylornithine deacetylase, reversible (EC 3.5.1.14, 3.5.1.16), encoded by HMPREF0491_RS08820.

Nucleotide Metabolism
- AMP + triphosphate(5-) <-> ADP + Diphosphate in the cytoplasm. adenylate kinase (Inorganic triphosphate) (EC 2.7.4.3), encoded by HMPREF0491_RS12195.

Ubiquinone and other terpenoid-quinone biosynthesis
- S-Adenosyl-L-homocysteine + H+ + Menaquinone 7 -> 2-Demethylmenaquinone 7 + S-Adenosyl-L-methionine in the cytoplasm. S-adenosylmethione:2-demthylmenaquinone methyltransferase (menaquinone 7), reversed (EC 2.1.1.163), no gene assigned.

Phenylalanine, tyrosine and tryptophan biosynthesis
- chorismate + Ammonium -> anthranilate + H2O + H+ + Pyruvate in the cytoplasm. anthranilate synthase 2 (EC 4.1.3.27), encoded by HMPREF0491_RS05015 and HMPREF0491_RS05020.
- N-(5-Phospho-D-ribosyl)anthranilate <-> 1-(2-Carboxyphenylamino)-1-deoxy-D-ribulose 5-phosphate in the cytoplasm. phosphoribosylanthranilate isomerase (EC 5.3.1.24), encoded by HMPREF0491_RS05000.

Respiration
- ADP [cytoplasm] + 4 H+ [extracellular] + phosphate [cytoplasm] -> ATP [cytoplasm] + H2O [cytoplasm] + 3 H+ [cytoplasm]. ATP synthase (four protons for one ATP) (EC 3.6.3.14), encoded by unknown gene and HMPREF0491_RS13960 and HMPREF0491_RS13970 and HMPREF0491_RS13955 and HMPREF0491_RS13965 and unknown gene and (HMPREF0491_RS13950 or HMPREF0491_RS08705) and unknown genes.

Biotin metabolism
- Holocarboxylase (biotin covalent bound to Lys residue of apoC) + ATP + Bicarbonate -> ADP + Carboxybiotin-carboxyl-carrier protein + H+ + phosphate in the cytoplasm. biotin-carboxyl-carrier-protein:carbon-dioxide ligase (ADP-forming), encoded by HMPREF0491_RS10835 and unknown gene and HMPREF0491_RS10825 and HMPREF0491_RS06890.

Nitrogen metabolism
- ATP + CO2 + Ammonium <-> ADP + Carbamoyl phosphate + 2 H+ in the cytoplasm. Carbamate kinase (EC 2.7.2.2), encoded by HMPREF0491_RS08810.
- CO2 + H2O <-> H+ + Bicarbonate in the cytoplasm. Carboxylic Acid Dissociation (EC 4.2.1.1), no gene assigned.

Transport, Inner Membrane
- cellobiose [extracellular] + Phosphoenolpyruvate [cytoplasm] -> 6-Phospho-beta-D-glucosyl-(1,4)-D-glucose [cytoplasm] + Pyruvate [cytoplasm]. cellobiose transport via PEPPyr PTS, encoded by HMPREF0491_RS03275 and HMPREF0491_RS03300.

Other Amino Acid Metabolism
- Choline + NAD+ -> betaine aldehyde + H+ + NADH in the cytoplasm. choline dehydrogenase (EC 1.1.1.-, 1.1.1.1), encoded by HMPREF0491_RS01495.

Alternate Carbon and Nitrogen source, Amines and Polyamines Metabolism
- Choline sulfate + H2O -> Choline + H+ + sulfate in the cytoplasm. Choline sulfate sulfohydrolase (EC 3.1.6.6), encoded by HMPREF0491_RS00450.

Lysine biosynthesis
- H2O + N6-Acetyl-LL-2,6-diaminoheptanedioate <-> LL-2,6-Diaminoheptanedioate + Acetate in the cytoplasm. N-acetyl-L,L-diaminopimelate deacetylase (EC 3.5.1.47), encoded by HMPREF0491_RS07080.

Pyrimidine metabolism
- dCMP + H2O + H+ <-> dUMP + Ammonium in the cytoplasm. DCMP Deaminase (EC 3.5.4.12), encoded by HMPREF0491_RS04415.
- ITP(3-) + Uridine -> H+ + IDP(3-) + UMP in the cytoplasm. uridine kinase (ITP:Uridine) (EC 2.7.1.48), encoded by HMPREF0491_RS03155.

Glyoxylate and dicarboxylate metabolism
- 4-hydroxy-2-oxoglutarate(2-) <-> glyoxylate + Pyruvate in the cytoplasm. 2-dehydro-3-deoxy-phosphogluconate aldolase (EC 4.1.2.14), encoded by HMPREF0491_RS11815 and HMPREF0491_RS11815.
- glyoxylate + H2O + NAD+ -> 2 H+ + NADH + oxalate(2-) in the cytoplasm. Glyoxylate Oxidase, encoded by HMPREF0491_RS07600 or HMPREF0491_RS07645.

Glycerolipid metabolism
- ATP + glycerone -> ADP + Dihydroxyacetone phosphate + H+ in the cytoplasm. dihydroxyacetone kinase (EC 2.7.1.29), encoded by HMPREF0491_RS11045.

Coenzymes and prosthetic groups
- 2-Demethylmenaquinone 7 + CO2 + NADH + Diphosphate -> 1,4-Dihydroxy-2-naphthoate + all-trans-Heptaprenyl diphosphate + NAD+ in the cytoplasm. 1,4-dihydroxy-2-naphthoate polyprenyltransferase (EC 2.5.1.74), no gene assigned.

Fatty acid activation
- ATP + CoA + Hexadecenoate (n-C16:1) <-> AMP + Hexadecenoyl-CoA (n-C16:1CoA) + Diphosphate in the cytoplasm. Fatty-Acid- Coenzyme A Ligase (Hexadecenoate), encoded by HMPREF0491_RS02860.

Fructose and mannose metabolism
- D-Fructose 1-phosphate <-> Dihydroxyacetone phosphate + D-Glyceraldehyde in the cytoplasm. D-Fructose 1-Phosphate D-Glyceraldehyde-3-Phosphate-Lyase (EC 4.1.2.13), encoded by HMPREF0491_RS10925 or HMPREF0491_RS13825 or HMPREF0491_RS05610 or HMPREF0491_RS13835 or HMPREF0491_RS00970.
- H2O + mannotriose (beta-1,4) <-> D-Galactose + Melibiose in the cytoplasm. Alpha-galactosidase (EC 3.2.1.22), encoded by HMPREF0491_RS04535.

Cholesterol metabolism
- Farnesyl diphosphate + Isopentenyl diphosphate -> 2-trans,6-trans,10-trans-geranylgeranyl diphosphate(3-) + Diphosphate in the cytoplasm. Farnesyltranstransferase (EC 2.5.1.29), encoded by HMPREF0491_RS02575.

N-Glycan biosynthesis
- Farnesyl diphosphate + Isopentenyl diphosphate -> Diphosphate + trans,trans,cis-Geranylgeranyl diphosphate in the cytoplasm. Farnesyltranstransferase (Trans, Trans, Cis-Geranylgeranyl Diphosphate-Generating) (EC 2.5.1.-), encoded by HMPREF0491_RS01740.

Teichoic acid biosynthesis
- CTP + Glycerol 3-phosphate + H+ -> CDPglycerol + Diphosphate in the cytoplasm. glycerol-3-phosphate cytidylyltransferase (EC 2.7.7.39), no gene assigned.
- all-trans-Hexaprenyl diphosphate + Isopentenyl diphosphate -> all-trans-Heptaprenyl diphosphate + Diphosphate in the cytoplasm. trans-hexaprenyltranstransferase (EC 2.5.1.30), encoded by unknown gene and HMPREF0491_RS02575.

Heparan sulfate degradation
- H2O + Lactulose -> D-Fructose + D-Galactose in the cytoplasm. B-galactosidase (Lactulose), encoded by 575593.3.1487_12.peg or 575593.3.2023_12.peg.

Glutathione metabolism
- L-cysteinylglycine + L-glutamate -> Reduced glutathione + H2O in the cytoplasm. Gamma-glutamyltransferase (EC 2.3.2.2), no gene assigned.
- 2 Reduced glutathione + Hydrogen peroxide -> Oxidized glutathione + 2 H2O in the cytoplasm. Glutathione Peroxidase (EC 1.11.1.9), encoded by HMPREF0491_RS05360.

Glycine and Serine Metabolism
- L-serine + 5,6,7,8-Tetrahydrofolate <-> Glycine + H2O + 5,10-Methylenetetrahydrofolate in the cytoplasm. Glycine Hydroxymethyltransferase, Reversible (EC 2.1.2.1), encoded by HMPREF0491_RS08410.
- 3-phosphonatooxypyruvate(3-) + L-glutamate -> 2-Oxoglutarate + O-Phospho-L-serine in the cytoplasm. Phosphoserine Transaminase (EC 2.6.1.52), encoded by HMPREF0491_RS07130.

Lipopolysaccharide biosynthesis
- phosphate + Sucrose <-> D-Fructose + D-Glucose 1-phosphate in the cytoplasm. Glucosyltransferase IV, reversible (EC 2.4.1.-), encoded by HMPREF0491_RS10100.
- dTDP-4-dehydro-6-deoxy-L-mannose(2-) + H+ + NADPH <-> dTDP-L-rhamnose + NADP+ in the cytoplasm. dTDP-4-dehydrorhamnose reductase, reversible (EC 1.1.1.133), encoded by HMPREF0491_RS13990.

Peptidoglycan biosynthesis
- ATP + Ammonium + Undecaprenyl-diphospho-N-acetylmuramoyl-(N-acetylglucosamine)-L-ala-D-glu-meso-2,6-diaminopimeloyl-D-ala-D-ala -> ADP + H+ + phosphate + Undecaprenyl-diphospho-N-acetylmuramoyl-(N-acetylglucosamine)-L-alanyl-D-glutaminyl-meso-2,6-diaminopimeloyl-D-alanyl-D-alanine in the cytoplasm. glutamine synthetase (uaagmda) (EC 6.3.1.2), encoded by HMPREF0491_RS12730 or HMPREF0491_RS08070.

Alternate Carbon and Nitrogen source, Dipeptide Metabolism
- Glycylphenylalanine + H2O <-> Glycine + L-phenylalanine in the cytoplasm. Hydrolysis of Glycylphenylalanine (EC 3.4.11.2), encoded by HMPREF0491_RS12200.

Lipopolysaccharide Biosynthesis / Recycling
- D-Glycero-D-manno-heptose 1,7-bisphosphate + H2O -> D-Glycero-D-manno-heptose 1-phosphate + phosphate in the cytoplasm. D-glycero-D-manno-heptose 1,7-bisphosphate phosphatase (EC 3.1.3.82, 3.1.3.83), encoded by HMPREF0491_RS13300.

Amino acids and related molecules
- 3-hydroxy-2-methylpropanoate + NAD+ -> 2-methyl-3-oxopropanoate + H+ + NADH in the cytoplasm. 3 hydroxyisobutyrate dehydrogenase (EC 1.1.1.31), encoded by HMPREF0491_RS13270 or HMPREF0491_RS10750.

Central Metabolism
- myo-inositol + NAD+ -> 2-Inosose + H+ + NADH in the cytoplasm. inositol 2 dehydrogenase (EC 1.1.1.18), encoded by HMPREF0491_RS10605.
- ATP + phosphate + Pyruvate -> AMP + H+ + Phosphoenolpyruvate + Diphosphate in the cytoplasm. Pyruvate,phosphate dikinase. (EC 2.7.9.1), encoded by HMPREF0491_RS14200.

Phenylalanine metabolism
- L-Arogenate + Oxaloacetate <-> L-aspartate + Prephenate in the cytoplasm. L-arogenate:2-oxoglutarate aminotransferase (EC 2.6.1.57), encoded by HMPREF0491_RS01445.

Methylglyoxal Metabolism
- Dihydroxyacetone phosphate -> methylglyoxal + phosphate in the cytoplasm. Methylglyoxal Synthase (EC 4.2.3.3), encoded by HMPREF0491_RS00860 or HMPREF0491_RS10475.
- Reduced glutathione + methylglyoxal -> (R)-S-lactoylglutathionate(1-) in the cytoplasm. Lactoylglutathione Lyase (EC 4.4.1.5), encoded by HMPREF0491_RS04075.

Nucleotides and nucleic acids
- dTTP + NAD+ -> dTDP + H+ + NADP+ in the cytoplasm. NAD kinase (dTTP) (EC 2.7.1.23), encoded by HMPREF0491_RS04005.

Nicotinate and nicotinamide metabolism
- H+ + Nicotinate + 5-Phospho-alpha-D-ribose 1-diphosphate -> Nicotinate D-ribonucleotide + Diphosphate in the cytoplasm. NAPRTase (EC 2.4.2.11), encoded by HMPREF0491_RS04185.

ATP-driven transport
- ATP [cytoplasm] + H2O [cytoplasm] + Nitrate [extracellular] -> ADP [cytoplasm] + H+ [cytoplasm] + Nitrate [cytoplasm] + phosphate [cytoplasm]. nitrate transport via ABC system, encoded by HMPREF0491_RS07835.

Pyrimidine synthesis
- Orotate + 5-Phospho-alpha-D-ribose 1-diphosphate -> Orotidine 5-phosphate + Diphosphate in the cytoplasm. Orotidine-5-phosphate pyrophosphate phosphoribosyltransferase (EC 2.4.2.10), encoded by HMPREF0491_RS09245.

Cofactor biosynthesis: Vitamin B12
- H+ + Precorrin 8 -> Hydrogenobyrinate in the cytoplasm. precorrin-8X methylmutase (EC 5.4.1.2), encoded by HMPREF0491_RS01980.

CoA Biosynthesis
- D-4-Phosphopantothenate + ATP + L-cysteine -> N-((R)-4-Phosphopantothenoyl)-L-cysteine + AMP + H+ + Diphosphate in the cytoplasm. Phosphopantothenate-Cysteine Ligase (EC 6.3.2.-, 6.3.2.5), encoded by HMPREF0491_RS04300.

Raffinose Metabolism
- H2O + Raffinose -> D-Fructose + Melibiose in the cytoplasm. raffinose hydrolyzing enzyme (EC 3.2.1.26), encoded by HMPREF0491_RS07500 or HMPREF0491_RS01325 or HMPREF0491_RS05315 or HMPREF0491_RS09705 or HMPREF0491_RS02505.

PEP-dependent transporter
- Phosphoenolpyruvate [cytoplasm] + D-glucitol [extracellular] -> Pyruvate [cytoplasm] + D-Sorbitol 6-phosphate [cytoplasm]. D sorbitol transport via PEPPyr PTS, encoded by unknown gene and HMPREF0491_RS06150 and unknown genes.

Selenoamino acid metabolism
- ATP + H2O + Selenide -> AMP + phosphate + Selenophosphate in the cytoplasm. Selenophosphate Synthase (EC 2.7.9.3), encoded by HMPREF0491_RS09400.

ROS Detoxification
- 2 H+ + 2 superoxide -> Hydrogen peroxide + O2 in the cytoplasm. Superoxide Dismutase (EC 1.15.1.1), encoded by HMPREF0491_RS12980.

Plant polysaccharide degradation
- H2O + Stachyose <-> D-Galactose + Raffinose in the cytoplasm. a-galactosidase (stachyose) (EC 3.2.1.22), encoded by HMPREF0491_RS04535.

Cell wall
- 45 UDP-N-acetyl-D-galactosamine(2-) + 45 UDP-D-glucuronate <-> 45 H+ + teichuronic acid (GlcA + GalNac, 45 repeating unit) + 45 UDP + 45 UMP in the cytoplasm. teichuronic acid n=45 unlinked GalNAc-GlcA repeated, encoded by HMPREF0491_RS03755 and unknown genes.

Cofactor and Prosthetic Group Metabolism
- Hydrogen peroxide + Reduced thioredoxin -> 2 H2O + Oxidized thioredoxin in the cytoplasm. hydrogen peroxide reductase (thioredoxin) (EC 1.11.1.7), encoded by HMPREF0491_RS05350.

Thiamine metabolism
- ATP + Thiamin -> AMP + H+ + Thiamine diphosphate in the cytoplasm. Thiamin Pyrophosphokinase (Ec 2.7.6.2), encoded by HMPREF0491_RS13135.

Sulfur metabolism
- H+ + NADPH + Oxidized thioredoxin <-> NADP+ + Reduced thioredoxin in the cytoplasm. Thioredoxin reductase (EC 1.8.1.9), encoded by HMPREF0491_RS05355.

Tryptophan metabolism
- H2O + L-tryptophan -> Indole + Ammonium + Pyruvate in the cytoplasm. Tryptophanase (L-tryptophan) irreversible, encoded by HMPREF0491_RS13750.
- C-(3-Indolyl)-glycerol 3-phosphate <-> Glyceraldehyde 3-phosphate + Indole in the cytoplasm. (1S,2R)-1-C-(indol-3-yl)glycerol 3-phosphate (EC 4.2.1.20), encoded by HMPREF0491_RS04995 and HMPREF0491_RS04990.

Aminosugar metabolism
- UDP-N-acetyl-D-mannosamine + Undecaprenyl diphospho N-acetyl-glucosamine <-> N-Acetyl-beta-D-mannosaminyl-1,4-N-acetyl-D- glucosaminyldiphosphoundecaprenol + H+ + UDP in the cytoplasm. beta-1,4-N-acetylmannosaminyltransferase (EC 2.4.1.187), no gene assigned.
- Phosphoenolpyruvate + UDP-N-acetyl-alpha-D-glucosamine(2-) <-> phosphate + UDP-N-acetyl-3-O-(1-carboxyvinyl)-D-glucosamine in the cytoplasm. UDP-N-acetylglucosamine 1-carboxyvinyltransferase (EC 2.5.1.7), encoded by HMPREF0491_RS12475.

Aminosugars metabolism
- UDP-N-acetyl-alpha-D-glucosamine(2-) <-> UDP-N-acetyl-D-galactosamine(2-) in the cytoplasm. UDP-N-Acetylglucosamine 4-Epimerase (EC 5.1.3.7), encoded by HMPREF0491_RS06025 or HMPREF0491_RS02055 or HMPREF0491_RS06720.

Pentose and glucuronate interconversions
- H2O + 2 NAD+ + UDPglucose <-> 3 H+ + 2 NADH + UDP-D-glucuronate in the cytoplasm. UDPglucoseNAD+ oxidoreductase (EC 1.1.1.22), no gene assigned.

Citrate cycle (TCA cycle)
- Isocitrate + NADP+ <-> oxalatosuccinate(3-) + H+ + NADPH in the cytoplasm. Isocitrate:NADP+ Oxidoreductase (Decarboxylating) Ec:1.1.1.42, encoded by HMPREF0491_RS04070.
- oxalatosuccinate(3-) + H+ -> 2-Oxoglutarate + CO2 in the cytoplasm. Oxalosuccinate:NADP+ Oxidoreductase (Decarboxylating) Ec:1.1.1.42, encoded by HMPREF0491_RS04070.

Purine catabolism
- H2O + NAD+ + Xanthine -> H+ + NADH + Urate in the cytoplasm. Xanthine:NAD+ Oxidoreductase (EC 1.17.1.4), encoded by (HMPREF0491_RS09445 or HMPREF0491_RS12440) and HMPREF0491_RS09450 and (HMPREF0491_RS12440 or HMPREF0491_RS09455).